Propanoate metabolism in [Clostridium] sp. CAG:354 28 25 (metagenomic species pangenome msp_0222)
Subsystem of Gut microbiome atlas model msp_0222, a genome-scale metabolic model of [Clostridium] sp. CAG:354 28 25 (metagenomic species pangenome msp_0222). It holds 8 reactions.
The model file names no subsystems; reactions are grouped by the subsystem or pathway that their identifiers have in BiGG, VMH, KEGG or MetaCyc, so a group may be only a fragment of its pathway.

reaction | equation | compartment | EC | gene rule | PMID
2-Hydroxybutyrate:NAD+ oxidoreductase | NADH + H+ + 2-Oxobutyrate => NAD + 2-Hydroxybutyrate | cytosol | 1.1.1.27 | - | -
Acetoacetyl-CoA:acetate CoA-transferase | Acetate + Acetoacetyl-CoA <=> Acetyl-CoA + Acetoacetate | cytosol | 2.8.3.8 | - | -
Propane-1,2-diol:NAD+ oxidoreductase | NADH + H+ + L-Lactaldehyde => NAD + 1,2-Propanediol | cytosol | 1.1.1.77 | - | -
aldose reductase (methylglyoxal) | NADPH + H+ + 2-Oxopropanal => NADP + Acetol | cytosol | 1.1.1.- | - | -
Acetyl-CoA:formate C-acetyltransferase | CoA + 2-Oxobutyrate => Formate + Propionyl-CoA | cytosol | 2.3.1.54 | - | -
acetyl-CoA:phosphate acetyltransferase | Phosphate + H+ + Propionyl-CoA <=> CoA + Propionyl phosphate | cytosol | 2.3.1.8 | - | -
ATP:acetate phosphotransferase | ADP + Propionyl phosphate => ATP + H+ + Propionate | cytosol | 2.7.2.1, 2.7.2.15 | - | -
2-oxobutanoate:ferredoxin 2-oxidoreductase (CoA-propanoylating) | CoA + 2-Oxobutyrate + 2 Oxidizedferredoxin <=> CO2 + 2 H+ + Propionyl-CoA + 2 Reducedferredoxin | cytosol | 1.2.7.1, 1.2.7.2 | - | -